One subsystem of Mus musculus (SchroederLabWSU/ecMMU1868-TPS), a genome-scale metabolic model of Mus musculus: 45 reactions and 10 genes.

reaction | equation | compartment | EC | gene rule | PMID
UDP-GlcNAc:betaGal beta-1,3-N-acetylglucosaminyltransferase 5 | Galactosyl Glucosyl Ceramide [Golgi] + 152.479 prot_Q8BGY6 [cytoplasm] + Uridine-5'-Diphosphate-N-Acetyl-Alpha-D-Glucosamine [Golgi] -> Lactotriaosylceramide [Golgi] + H+ [Golgi] + Uridine Diphosphate [Golgi] | several | - | B3gnt5 | -
Beta galactosyltransferase | Lactotriaosylceramide [Golgi] + 0.915963 prot_standard [cytoplasm] + Uridine-5'-Diphosphate-D-Galactose [Golgi] -> D-Glucosylceramide [Golgi] + H+ [Golgi] + Uridine Diphosphate [Golgi] | several | - | - | -
Galactoside 2-alpha-L-fucosyltransferase 1 | D-Glucosylceramide [Golgi] + Guanosine-5'-Diphosphate-L-Fucose [Golgi] + 1682.3 prot_O09160 [cytoplasm] -> Type Ih Glycolipid [Golgi] + GDP [Golgi] + H+ [Golgi] | several | 2.4.1.69 | Fut1 | -
ABO blood group (transferase A, alpha 1-3-N-acetylgalactosaminyltransferase; transferase B, alpha 1-3-galactosyltransferase) | Type Ih Glycolipid [Golgi] + 1.17166 prot_Z4YLB0 [cytoplasm] + Uridine-5'-Diphosphate-N-Acetyl-D-Galactosamine [Golgi] -> Type Ia Glycolipid [Golgi] + H+ [Golgi] + Uridine Diphosphate [Golgi] | several | - | Abo | -
Fucosyltransferase 3 (galactoside 3(4)-L-fucosyltransferase, Lewis blood group included) 1 | Type Ia Glycolipid [Golgi] + Guanosine-5'-Diphosphate-L-Fucose [Golgi] + 0.915963 prot_standard [cytoplasm] -> (Gal)2 (GalNac)1 (Glc)1 (GlcNac)1 (LFuc)2 (Cer)1 [Golgi] + GDP [Golgi] + H+ [Golgi] | several | - | - | -
ABO blood group (transferase A, alpha 1-3-N-acetylgalactosaminyltransferase; transferase B, alpha 1-3-galactosyltransferase) | Type Ih Glycolipid [Golgi] + 1.17166 prot_Z4YLB0 [cytoplasm] + Uridine-5'-Diphosphate-D-Galactose [Golgi] -> Gal-Alpha1->3(Fuc-Alpha1->2)Gal-Beta1->3GlcNac-Beta1->3LacCer [Golgi] + H+ [Golgi] + Uridine Diphosphate [Golgi] | several | - | Abo | -
Fucosyltransferase 3 (galactoside 3(4)-L-fucosyltransferase, Lewis blood group included) 1 | Gal-Alpha1->3(Fuc-Alpha1->2)Gal-Beta1->3GlcNac-Beta1->3LacCer [Golgi] + Guanosine-5'-Diphosphate-L-Fucose [Golgi] + 0.915963 prot_standard [cytoplasm] -> (Gal)3 (Glc)1 (GlcNac)1 (LFuc)2 (Cer)1 [Golgi] + GDP [Golgi] + H+ [Golgi] | several | - | - | -
Fucosyltransferase 3 (galactoside 3(4)-L-fucosyltransferase, Lewis blood group included) 1 | Type Ih Glycolipid [Golgi] + Guanosine-5'-Diphosphate-L-Fucose [Golgi] + 0.915963 prot_standard [cytoplasm] -> Leb Glycolipid [Golgi] + GDP [Golgi] + H+ [Golgi] | several | - | - | -
ST3 beta-galactoside alpha-2,3-sialyltransferase 3 | Cytidine-5'-Monophosphate-N-Acetyl-Beta-Neuraminate [Golgi] + D-Glucosylceramide [Golgi] + 0.247428 prot_P97325 [cytoplasm] -> (Gal)3 (Glc)1 (GlcNac)1 (Cer)1 [Golgi] + Cytidine 5'-Monophosphate [Golgi] + H+ [Golgi] | several | - | St3gal3 | -
Fucosyltransferase 3 (galactoside 3(4)-L-fucosyltransferase, Lewis blood group included) 1 | (Gal)3 (Glc)1 (GlcNac)1 (Cer)1 [Golgi] + Guanosine-5'-Diphosphate-L-Fucose [Golgi] + 0.915963 prot_standard [cytoplasm] -> Iv3-A-Neu5Ac,Iii4-A-Fuc-Lc4Cer [Golgi] + GDP [Golgi] + H+ [Golgi] | several | - | - | -
UDP-GlcNAc:betaGal beta-1,3-N-acetylglucosaminyltransferase 3, Golgi apparatus | Lactotriaosylceramide [Golgi] + 148.028 prot_Q3UNJ7 [cytoplasm] + Uridine-5'-Diphosphate-D-Galactose [Golgi] -> Lactoneotetraosylceramide [Golgi] + H+ [Golgi] + Uridine Diphosphate [Golgi] | several | - | B3gnt3 | -
UDP-GlcNAc:betaGal beta-1,3-N-acetylglucosaminyltransferase 1 | Lactoneotetraosylceramide [Golgi] + 80.5903 prot_G3UWI7 [cytoplasm] + Uridine-5'-Diphosphate-N-Acetyl-Alpha-D-Glucosamine [Golgi] -> N-Acetyl-D-Glucosaminyl-1,3-Beta-D-Galactosyl-1,4-N-Acetyl-Beta-D-Glucosaminyl-1,3-Beta-D-Galactosyl-1,4-Beta-D-Glucosylceramide [Golgi] + H+ [Golgi] + Uridine Diphosphate [Golgi] | several | - | B3gnt2 | -
UDP-GlcNAc:betaGal beta-1,3-N-acetylglucosaminyltransferase 3, Golgi apparatus | N-Acetyl-D-Glucosaminyl-1,3-Beta-D-Galactosyl-1,4-N-Acetyl-Beta-D-Glucosaminyl-1,3-Beta-D-Galactosyl-1,4-Beta-D-Glucosylceramide [Golgi] + 148.028 prot_Q3UNJ7 [cytoplasm] + Uridine-5'-Diphosphate-D-Galactose [Golgi] -> Nlc6Cer [Golgi] + H+ [Golgi] + Uridine Diphosphate [Golgi] | several | - | B3gnt3 | -
UDP-GlcNAc:betaGal beta-1,3-N-acetylglucosaminyltransferase 1 | Nlc6Cer [Golgi] + 0.10181 prot_G3UWI7 [cytoplasm] + Uridine-5'-Diphosphate-N-Acetyl-Alpha-D-Glucosamine [Golgi] -> Nlc7Cer [Golgi] + H+ [Golgi] + Uridine Diphosphate [Golgi] | several | - | B3gnt2 | -
UDP-GlcNAc:betaGal beta-1,3-N-acetylglucosaminyltransferase 3, Golgi apparatus | Nlc7Cer [Golgi] + 148.028 prot_Q3UNJ7 [cytoplasm] + Uridine-5'-Diphosphate-D-Galactose [Golgi] -> Nlc8Cer [Golgi] + H+ [Golgi] + Uridine Diphosphate [Golgi] | several | - | B3gnt3 | -
Alpha-(1,3)-fucosyltransferase | Nlc8Cer [Golgi] + Guanosine-5'-Diphosphate-L-Fucose [Golgi] + 145.976 prot_O88819 [cytoplasm] -> (Gal)4 (Glc)1 (GlcNac)3 (LFuc)1 (Cer)1 [Golgi] + GDP [Golgi] + H+ [Golgi] | several | - | Fut9 | -
Alpha-(1,3)-fucosyltransferase | (Gal)4 (Glc)1 (GlcNac)3 (LFuc)1 (Cer)1 [Golgi] + Guanosine-5'-Diphosphate-L-Fucose [Golgi] + 145.976 prot_O88819 [cytoplasm] -> (Gal)4 (Glc)1 (GlcNac)3 (LFuc)2 (Cer)1 [Golgi] + GDP [Golgi] + H+ [Golgi] | several | - | Fut9 | -
Alpha-(1,3)-fucosyltransferase | (Gal)4 (Glc)1 (GlcNac)3 (LFuc)2 (Cer)1 [Golgi] + Guanosine-5'-Diphosphate-L-Fucose [Golgi] + 145.976 prot_O88819 [cytoplasm] -> (Gal)4 (Glc)1 (GlcNac)3 (LFuc)3 (Cer)1 [Golgi] + GDP [Golgi] + H+ [Golgi] | several | - | Fut9 | -
Galactoside 2-alpha-L-fucosyltransferase 1 | Nlc6Cer [Golgi] + Guanosine-5'-Diphosphate-L-Fucose [Golgi] + 1682.3 prot_O09160 [cytoplasm] -> Vi2Fuc-Nlc6 [Golgi] + GDP [Golgi] + H+ [Golgi] | several | - | Fut1 | -
ABO blood group (transferase A, alpha 1-3-N-acetylgalactosaminyltransferase; transferase B, alpha 1-3-galactosyltransferase) | Vi2Fuc-Nlc6 [Golgi] + 5.73039 prot_Z4YLB0 [cytoplasm] + Uridine-5'-Diphosphate-N-Acetyl-D-Galactosamine [Golgi] -> (Gal)3 (GalNac)1 (Glc)1 (GlcNac)2 (LFuc)1 (Cer)1 [Golgi] + H+ [Golgi] + Uridine Diphosphate [Golgi] | several | - | Abo | -
UDP-GlcNAc:betaGal beta-1,3-N-acetylglucosaminyltransferase 3, Golgi apparatus | (Gal)3 (GalNac)1 (Glc)1 (GlcNac)2 (LFuc)1 (Cer)1 [Golgi] + 148.028 prot_Q3UNJ7 [cytoplasm] + Uridine-5'-Diphosphate-D-Galactose [Golgi] -> (Gal)4 (GalNac)1 (Glc)1 (GlcNac)2 (LFuc)1 (Cer)1 [Golgi] + H+ [Golgi] + Uridine Diphosphate [Golgi] | several | - | B3gnt3 | -
Galactoside 2-alpha-L-fucosyltransferase 1 | (Gal)4 (GalNac)1 (Glc)1 (GlcNac)2 (LFuc)1 (Cer)1 [Golgi] + Guanosine-5'-Diphosphate-L-Fucose [Golgi] + 1682.3 prot_O09160 [cytoplasm] -> (Gal)4 (GalNac)1 (Glc)1 (GlcNac)2 (LFuc)2 (Cer)1 [Golgi] + GDP [Golgi] + H+ [Golgi] | several | - | Fut1 | -
ABO blood group (transferase A, alpha 1-3-N-acetylgalactosaminyltransferase; transferase B, alpha 1-3-galactosyltransferase) | (Gal)4 (GalNac)1 (Glc)1 (GlcNac)2 (LFuc)2 (Cer)1 [Golgi] + 1.17166 prot_Z4YLB0 [cytoplasm] + Uridine-5'-Diphosphate-N-Acetyl-D-Galactosamine [Golgi] -> Type Iiiab [Golgi] + H+ [Golgi] + Uridine Diphosphate [Golgi] | several | - | Abo | -
ABO blood group (transferase A, alpha 1-3-N-acetylgalactosaminyltransferase; transferase B, alpha 1-3-galactosyltransferase) | Vi2Fuc-Nlc6 [Golgi] + 5.73039 prot_Z4YLB0 [cytoplasm] + Uridine-5'-Diphosphate-D-Galactose [Golgi] -> (Gal)4 (Glc)1 (GlcNac)2 (LFuc)1 (Cer)1 [Golgi] + H+ [Golgi] + Uridine Diphosphate [Golgi] | several | - | Abo | -
Alpha-(1,3)-fucosyltransferase | Vi2Fuc-Nlc6 [Golgi] + Guanosine-5'-Diphosphate-L-Fucose [Golgi] + 0.331513 prot_O88819 [cytoplasm] -> (Gal)3 (Glc)1 (GlcNac)2 (LFuc)2 (Cer)1 [Golgi] + GDP [Golgi] + H+ [Golgi] | several | - | Fut9 | -
Alpha-(1,3)-fucosyltransferase | (Gal)3 (Glc)1 (GlcNac)2 (LFuc)2 (Cer)1 [Golgi] + Guanosine-5'-Diphosphate-L-Fucose [Golgi] + 145.976 prot_O88819 [cytoplasm] -> (Gal)3 (Glc)1 (GlcNac)2 (LFuc)3 (Cer)1 [Golgi] + GDP [Golgi] + H+ [Golgi] | several | - | Fut9 | -
Alpha-(1,3)-fucosyltransferase | Nlc6Cer [Golgi] + Guanosine-5'-Diphosphate-L-Fucose [Golgi] + 0.344229 prot_O88819 [cytoplasm] -> V3Fuc-Nlc6Cer [Golgi] + GDP [Golgi] + H+ [Golgi] | several | - | Fut9 | -
Alpha-(1,3)-fucosyltransferase | V3Fuc-Nlc6Cer [Golgi] + Guanosine-5'-Diphosphate-L-Fucose [Golgi] + 145.976 prot_O88819 [cytoplasm] -> V3Fuc,Iii3Fuc-Nlc6Cer [Golgi] + GDP [Golgi] + H+ [Golgi] | several | - | Fut9 | -
Alpha-(1,3)-fucosyltransferase | Nlc6Cer [Golgi] + Guanosine-5'-Diphosphate-L-Fucose [Golgi] + 0.344229 prot_O88819 [cytoplasm] -> Iii3Fuc-Nlc6Cer [Golgi] + GDP [Golgi] + H+ [Golgi] | several | - | Fut9 | -
N-acetyllactosaminide beta-1,6-N-acetylglucosaminyl-transferase | Nlc6Cer [Golgi] + 3.20423 prot_A2IQH4 [cytoplasm] + Uridine-5'-Diphosphate-N-Acetyl-Alpha-D-Glucosamine [Golgi] -> (Gal)3 (Glc)1 (Glcnac)3 (Cer)1 [Golgi] + H+ [Golgi] + Uridine Diphosphate [Golgi] | several | - | Gcnt2 | -
UDP-GlcNAc:betaGal beta-1,3-N-acetylglucosaminyltransferase 3, Golgi apparatus | (Gal)3 (Glc)1 (Glcnac)3 (Cer)1 [Golgi] + 148.028 prot_Q3UNJ7 [cytoplasm] + Uridine-5'-Diphosphate-D-Galactose [Golgi] -> I-Antigen [Golgi] + H+ [Golgi] + Uridine Diphosphate [Golgi] | several | - | B3gnt3 | -
Galactoside 2-alpha-L-fucosyltransferase 1 | I-Antigen [Golgi] + 2 Guanosine-5'-Diphosphate-L-Fucose [Golgi] + 1682.3 prot_O09160 [cytoplasm] -> (Gal)4 (Glc)1 (GlcNac)3 (LFuc)2 (Cer)1 [Golgi] + 2 GDP [Golgi] + 2 H+ [Golgi] | several | - | Fut1 | -
ABO blood group (transferase A, alpha 1-3-N-acetylgalactosaminyltransferase; transferase B, alpha 1-3-galactosyltransferase) | (Gal)4 (Glc)1 (GlcNac)3 (LFuc)2 (Cer)1 [Golgi] + 1.17166 prot_Z4YLB0 [cytoplasm] + 2 Uridine-5'-Diphosphate-D-Galactose [Golgi] -> (Gal)6 (Glc)1 (GlcNac)3 (LFuc)2 (Cer)1 [Golgi] + 2 H+ [Golgi] + 2 Uridine Diphosphate [Golgi] | several | - | Abo | -
Type 2 lactosamine alpha-2,3-sialyltransferase | Cytidine-5'-Monophosphate-N-Acetyl-Beta-Neuraminate [Golgi] + Nlc6Cer [Golgi] + 0.0302521 prot_A0A338P6H0 [cytoplasm] -> Vi3Neuac-Nlc6Cer [Golgi] + Cytidine 5'-Monophosphate [Golgi] + H+ [Golgi] | several | - | St3gal6 | -
Galactoside 2-alpha-L-fucosyltransferase 1 | Lactoneotetraosylceramide [Golgi] + Guanosine-5'-Diphosphate-L-Fucose [Golgi] + 1682.3 prot_O09160 [cytoplasm] -> Type Iih Glycolipid [Golgi] + GDP [Golgi] + H+ [Golgi] | several | - | Fut1 | -
ABO blood group (transferase A, alpha 1-3-N-acetylgalactosaminyltransferase; transferase B, alpha 1-3-galactosyltransferase) | Type Iih Glycolipid [Golgi] + 1.17166 prot_Z4YLB0 [cytoplasm] + Uridine-5'-Diphosphate-D-Galactose [Golgi] -> (Gal)3 (Glc)1 (GlcNac)1 (LFuc)1 (Cer)1 [Golgi] + H+ [Golgi] + Uridine Diphosphate [Golgi] | several | - | Abo | -
ABO blood group (transferase A, alpha 1-3-N-acetylgalactosaminyltransferase; transferase B, alpha 1-3-galactosyltransferase) | Type Iih Glycolipid [Golgi] + 1.17166 prot_Z4YLB0 [cytoplasm] + Uridine-5'-Diphosphate-N-Acetyl-D-Galactosamine [Golgi] -> (Gal)2 (GalNac)1 (Glc)1 (GlcNac)1 (LFuc)1 (Cer)1 [Golgi] + H+ [Golgi] + Uridine Diphosphate [Golgi] | several | - | Abo | -
UDP-GlcNAc:betaGal beta-1,3-N-acetylglucosaminyltransferase 3, Golgi apparatus | (Gal)2 (GalNac)1 (Glc)1 (GlcNac)1 (LFuc)1 (Cer)1 [Golgi] + 148.028 prot_Q3UNJ7 [cytoplasm] + Uridine-5'-Diphosphate-D-Galactose [Golgi] -> (Gal)3 (GalNac)1 (Glc)1 (GlcNac)1 (LFuc)1 (Cer)1 [Golgi] + H+ [Golgi] + Uridine Diphosphate [Golgi] | several | - | B3gnt3 | -
Galactoside 2-alpha-L-fucosyltransferase 1 | (Gal)3 (GalNac)1 (Glc)1 (GlcNac)1 (LFuc)1 (Cer)1 [Golgi] + Guanosine-5'-Diphosphate-L-Fucose [Golgi] + 1682.3 prot_O09160 [cytoplasm] -> Type Iiih Glycolipid [Golgi] + GDP [Golgi] + H+ [Golgi] | several | - | Fut1 | -
ABO blood group (transferase A, alpha 1-3-N-acetylgalactosaminyltransferase; transferase B, alpha 1-3-galactosyltransferase) | Type Iiih Glycolipid [Golgi] + 6.5923 prot_Z4YLB0 [cytoplasm] + Uridine-5'-Diphosphate-N-Acetyl-D-Galactosamine [Golgi] -> Type Iiia Glycolipid [Golgi] + H+ [Golgi] + Uridine Diphosphate [Golgi] | several | - | Abo | -
Alpha-(1,3)-fucosyltransferase | Type Iih Glycolipid [Golgi] + Guanosine-5'-Diphosphate-L-Fucose [Golgi] + 145.976 prot_O88819 [cytoplasm] -> Ley Glycolipid [Golgi] + GDP [Golgi] + H+ [Golgi] | several | - | Fut9 | -
Alpha-(1,3)-fucosyltransferase | Lactoneotetraosylceramide [Golgi] + Guanosine-5'-Diphosphate-L-Fucose [Golgi] + 145.976 prot_O88819 [cytoplasm] -> Lacto-N-Fucopentaosyl Iii Ceramide [Golgi] + GDP [Golgi] + H+ [Golgi] | several | - | Fut9 | -
Type 2 lactosamine alpha-2,3-sialyltransferase | Cytidine-5'-Monophosphate-N-Acetyl-Beta-Neuraminate [Golgi] + Lactoneotetraosylceramide [Golgi] + 0.0268553 prot_A0A338P6H0 [cytoplasm] -> Alpha-N-Acetylneuraminyl-2,3-Beta-D-Galactosyl-1,4-N-Acetyl-Beta-D-Glucosaminyl-1,3-Beta-D-Galactosyl-1,4-D-Glucosylceramide [Golgi] + Cytidine 5'-Monophosphate [Golgi] + H+ [Golgi] | several | 2.4.99.10 | St3gal6 | -
Alpha-(1,3)-fucosyltransferase | Alpha-N-Acetylneuraminyl-2,3-Beta-D-Galactosyl-1,4-N-Acetyl-Beta-D-Glucosaminyl-1,3-Beta-D-Galactosyl-1,4-D-Glucosylceramide [Golgi] + Guanosine-5'-Diphosphate-L-Fucose [Golgi] + 145.976 prot_O88819 [cytoplasm] -> Iv3-A-Neuac,Iii3-A-Fuc-Nlc4Cer [Golgi] + GDP [Golgi] + H+ [Golgi] | several | - | Fut9 | -
Alpha-2,8-sialyltransferase 8E | Alpha-N-Acetylneuraminyl-2,3-Beta-D-Galactosyl-1,4-N-Acetyl-Beta-D-Glucosaminyl-1,3-Beta-D-Galactosyl-1,4-D-Glucosylceramide [Golgi] + Cytidine-5'-Monophosphate-N-Acetyl-Beta-Neuraminate [Golgi] + 0.280884 prot_P70126 [cytoplasm] -> 3',8'-LD1 [Golgi] + Cytidine 5'-Monophosphate [Golgi] + H+ [Golgi] | several | - | St8sia5 | -

Genes: Abo, B3gnt2, B3gnt3, B3gnt5, Fut1, Fut9, Gcnt2, St3gal3, St3gal6, St8sia5

Subsystem: Blood group synthesis